Carbon fixation in photosynthetic organisms in Lacticaseibacillus rhamnosus
Subsystem of Lactobacillus rhamnosus strain Lrh39 (Tjmoutinho/Lactobacillus), a genome-scale metabolic model of Lacticaseibacillus rhamnosus. It holds 4 reactions and 6 genes.
The model file names no subsystems; reactions are grouped by the subsystem or pathway that their identifiers have in BiGG, VMH, KEGG or MetaCyc, so a group may be only a fragment of its pathway.

1. Sedoheptulose 1,7-bisphosphate D-glyceraldehyde-3-phosphate-lyase, EC 4.1.2.-, 4.1.2.13
   Sedoheptulose 1,7-bisphosphate <-> Glycerone-phosphate + D-Erythrose4-phosphate  (cytosol)
   Genes: 47715_._278_._peg_._2435 or 47715_._278_._peg_._571

2. D-Fructose 6-phosphate:D-glyceraldehyde-3-phosphate glycolaldehyde transferase, EC 2.2.1.1
   D-fructose-6-phosphate + Glyceraldehyde3-phosphate <-> D-Xylulose5-phosphate + D-Erythrose4-phosphate  (cytosol)
   Genes: 47715_._278_._peg_._147 or 47715_._278_._peg_._146

3. Sedoheptulose 1,7-bisphosphate 1-phosphohydrolase, EC 3.1.3.11, 3.1.3.37
   H2O + Sedoheptulose 1,7-bisphosphate -> Phosphate + Sedoheptulose7-phosphate  (cytosol)
   Genes: 47715_._278_._peg_._250

4. D-fructose-6-phosphate D-erythrose-4-phosphate-lyase (adding phosphate; acetyl-phosphate-forming), EC 4.1.2.22
   Phosphate + D-fructose-6-phosphate -> H2O + Acetylphosphate + D-Erythrose4-phosphate  (cytosol)
   Genes: 47715_._278_._peg_._564